inosine-5'-phosphate biosynthesis II in Oribacterium sp. P6A1
Subsystem of Oribacterium_sp._P6A1_[OrispP6A1_FD]-draft (thh32/MiMiC2), a genome-scale metabolic model of Oribacterium sp. P6A1. It holds 3 reactions and 2 genes.

reaction | equation | compartment | EC | gene rule | PMID
rxn00800_c0: N6-(1,2-dicarboxyethyl)AMP AMP-lyase (fumarate-forming) | Adenylosuccinate <-> AMP + Fumarate | cytosol | 4.3.2.2 | scaffold00001_46305_44992 | -
rxn03136_c0: 1-(5'-Phosphoribosyl)-5-amino-4-(N-succinocarboxamide)-imidazole AMP-lyase | SAICAR <-> H+ + Fumarate + AICAR | cytosol | 4.3.2.2 | scaffold00001_46305_44992 | -
rxn00832_c0: IMP 1,2-hydrolase (decyclizing) | H2O + IMP <-> FAICAR | cytosol | 2.1.2.3 | scaffold00011_97645_96458 | -

Genes: scaffold00001_46305_44992, scaffold00011_97645_96458